Terpenoid backbone biosynthesis - Pantoea sp. SOD02
KEGG pathway panz00900
Organism: Pantoea sp. SOD02 (Prokaryotes > Bacteria > Enterobacteria > Pantoea)
Derived from the reference map by orthology, which does not show that the pathway is active here.
Only part of this genome's gene assignments is listed here.
Class: Metabolism > Metabolism of terpenoids and polyketides

Terpenoids, also known as isoprenoids, are a large class of natural products consisting of isoprene (C5) units. There are two biosynthetic pathways, the mevalonate pathway and the non-mevalonate pathway or the MEP/DOXP pathway, for the terpenoid building blocks: isopentenyl diphosphate (IPP) and dimethylallyl diphosphate (DMAPP). The action of prenyltransferases then generates higher-order building blocks: geranyl diphosphate (GPP), farsenyl diphosphate (FPP), and geranylgeranyl diphosphate (GGPP), which are the precursors of monoterpenoids (C10), sesquiterpenoids (C15), and diterpenoids (C20), respectively. Condensation of these building blocks gives rise to the precursors of sterols (C30) and carotenoids (C40). The MEP/DOXP pathway is absent in higher animals and fungi, but in green plants the MEP/DOXP and mevalonate pathways co-exist in separate cellular compartments. The MEP/DOXP pathway, operating in the plastids, is responsible for the formation of essential oil monoterpenes and linalyl acetate, some sesquiterpenes, diterpenes, and carotenoids and phytol. The mevalonate pathway, operating in the cytosol, gives rise to triterpenes, sterols, and most sesquiterpenes.

C5 isoprenoid biosynthesis, non-mevalonate pathway (module M00096, complete in this genome):
1. D-Glyceraldehyde 3-phosphate + Pyruvate <=> 1-Deoxy-D-xylulose 5-phosphate. Pyruvate + D-Glyceraldehyde 3-phosphate <=> 1-Deoxy-D-xylulose 5-phosphate + CO2 (R05636, EC 2.2.1.7). Catalysed by 1-deoxy-D-xylulose-5-phosphate synthase: dxs (NR302_04945).
2. 1-Deoxy-D-xylulose 5-phosphate => 2-C-Methyl-D-erythritol 4-phosphate. 2-C-Methyl-D-erythritol 4-phosphate + NADP+ <=> 1-Deoxy-D-xylulose 5-phosphate + NADPH + H+ (R05688, EC 1.1.1.267). Catalysed by 1-deoxy-D-xylulose-5-phosphate reductoisomerase: ispC (NR302_04060).
3. 2-C-Methyl-D-erythritol 4-phosphate => 4-(Cytidine 5'-diphospho)-2-C-methyl-D-erythritol. Reaction R05633.
4. 4-(Cytidine 5'-diphospho)-2-C-methyl-D-erythritol => 2-Phospho-4-(cytidine 5'-diphospho)-2-C-methyl-D-erythritol. 4-(Cytidine 5'-diphospho)-2-C-methyl-D-erythritol + ATP <=> 2-Phospho-4-(cytidine 5'-diphospho)-2-C-methyl-D-erythritol + ADP (R05634, EC 2.7.1.148). Catalysed by 4-diphosphocytidyl-2-C-methyl-D-erythritol kinase: ispE (NR302_11185).
5. 2-Phospho-4-(cytidine 5'-diphospho)-2-C-methyl-D-erythritol => 2-C-Methyl-D-erythritol 2,4-cyclodiphosphate. 2-Phospho-4-(cytidine 5'-diphospho)-2-C-methyl-D-erythritol <=> 2-C-Methyl-D-erythritol 2,4-cyclodiphosphate + CMP (R05637, EC 4.6.1.12). Catalysed by 2-C-methyl-D-erythritol 2,4-cyclodiphosphate synthase: ispF (NR302_14890).
6. 2-C-Methyl-D-erythritol 2,4-cyclodiphosphate => 1-Hydroxy-2-methyl-2-butenyl 4-diphosphate. 2-C-Methyl-D-erythritol 2,4-cyclodiphosphate + 2 Reduced ferredoxin <=> 1-Hydroxy-2-methyl-2-butenyl 4-diphosphate + H2O + 2 Oxidized ferredoxin (R08689, EC 1.17.7.1). Catalysed by (E)-4-hydroxy-3-methylbut-2-enyl-diphosphate synthase: ispG (NR302_14085). Alternatively: 1-Hydroxy-2-methyl-2-butenyl 4-diphosphate + H2O + Oxidized flavodoxin <=> 2-C-Methyl-D-erythritol 2,4-cyclodiphosphate + Reduced flavodoxin (R10859, EC 1.17.7.3). Catalysed by (E)-4-hydroxy-3-methylbut-2-enyl-diphosphate synthase: ispG.
7. 1-Hydroxy-2-methyl-2-butenyl 4-diphosphate => Isopentenyl diphosphate. 1-Hydroxy-2-methyl-2-butenyl 4-diphosphate + 2 Reduced ferredoxin + 2 H+ <=> Isopentenyl diphosphate + 2 Oxidized ferredoxin + H2O (R05884, EC 1.17.7.4). Catalysed by 4-hydroxy-3-methylbut-2-en-1-yl diphosphate reductase: ispH (NR302_03485).
8. Isopentenyl diphosphate <=> Dimethylallyl diphosphate (R01123, EC 5.3.3.2). Catalysed by isopentenyl-diphosphate Delta-isomerase: idi (NR302_06280).

C10-C20 isoprenoid biosynthesis, bacteria (module M00364, complete in this genome):
1. Dimethylallyl diphosphate + Isopentenyl diphosphate => Geranyl diphosphate. Dimethylallyl diphosphate + Isopentenyl diphosphate <=> Diphosphate + Geranyl diphosphate (R01658, EC 2.5.1.1). Catalysed by farnesyl diphosphate synthase: ispA (NR302_04950).
2. Geranyl diphosphate + Isopentenyl diphosphate => trans,trans-Farnesyl diphosphate. Geranyl diphosphate + Isopentenyl diphosphate <=> Diphosphate + trans,trans-Farnesyl diphosphate (R02003, EC 2.5.1.10). Catalysed by farnesyl diphosphate synthase: ispA.
3. trans,trans-Farnesyl diphosphate + Isopentenyl diphosphate => Geranylgeranyl diphosphate. Reaction R02061.

Further reactions:
1-Hydroxy-2-methyl-2-butenyl 4-diphosphate => Dimethylallyl diphosphate. Dimethylallyl diphosphate + 2 Oxidized ferredoxin + H2O <=> 1-Hydroxy-2-methyl-2-butenyl 4-diphosphate + 2 Reduced ferredoxin + 2 H+ (R08210, EC 1.17.7.4). Catalysed by 4-hydroxy-3-methylbut-2-en-1-yl diphosphate reductase: ispH.
trans,trans-Farnesyl diphosphate => di-trans,poly-cis-Undecaprenyl diphosphate. trans,trans-Farnesyl diphosphate + 8 Isopentenyl diphosphate <=> di-trans,poly-cis-Undecaprenyl diphosphate + 8 Diphosphate (R06447, EC 2.5.1.31). Catalysed by undecaprenyl diphosphate synthase: ispU (NR302_04065).
trans,trans-Farnesyl diphosphate => all-trans-Octaprenyl diphosphate. trans,trans-Farnesyl diphosphate + 5 Isopentenyl diphosphate <=> all-trans-Octaprenyl diphosphate + 5 Diphosphate (R09248, EC 2.5.1.90). Catalysed by octaprenyl-diphosphate synthase: ispB (NR302_02445).

Modules complete in this genome:
C10-C20 isoprenoid biosynthesis, bacteria (M00364)
C5 isoprenoid biosynthesis, non-mevalonate pathway (M00096)
